One subsystem of 1009464.3 (emmamglass/PATHGENN), a genome-scale metabolic model of Gardnerella vaginalis HMP9231: 4 reactions and 2 genes.
The model file names no subsystems; reactions are grouped by the subsystem or pathway that their identifiers have in BiGG, VMH, KEGG or MetaCyc, so a group may be only a fragment of its pathway.
Gene identifiers with a prefix, such as gvg:HMPREF0421_20841, appear to be sequence matches in KEGG and can belong to other species.

1. 2-phenyl-1,3-propanediol monocarbamate:NAD+ oxidoreductase, EC 1.1.1.1
   2-Phenyl-1,3-propanediol monocarbamate + NAD <-> 3-Carbamoyl-2-phenylpropionaldehyde + NADH + H+  (cytosol)
   Genes: gvg:HMPREF0421_20841

2. 4-hydroxy-5-phenyltetrahydro-1,3-oxazin-2-one:NAD+ oxidoreductase, EC 1.1.1.1
   4-Hydroxy-5-phenyltetrahydro-1,3-oxazin-2-one + NAD -> 5-Phenyl-1,3-oxazinane-2,4-dione + NADH + H+  (cytosol)
   Genes: gvg:HMPREF0421_20841

3. alcophosphamide:NAD+ oxidoreductase, EC 1.1.1.1
   Aldophosphamide + NADH + H+ <-> Alcophosphamide + NAD  (cytosol)
   Genes: gvg:HMPREF0421_20841

4. 4-Glutathionyl Cyclophosphamide Hydrolase, EC 2.5.1.18
   GSH + Aldophosphamide <-> 4-Glutathionyl cyclophosphamide + H2O  (cytosol)
   Genes: abs:AZOBR_p1130155

Subsystem: Drug metabolism - cytochrome P450